glycine cleavage in an organism or community that the file does not name
Subsystem of GCA_014131695.1 (dienerlab/2026_strain_course), a genome-scale metabolic model of an organism or community that the file does not name. It holds 7 reactions and 1 gene.

reaction | equation | compartment | EC | gene rule | PMID
pyruvate:NAD+ 2-oxidoreductase (CoA-acetylating) | Pyruvate + NAD + CoA → CO2 + NADH + Acetyl-CoA | cytosol | 1.8.1.4 | - | -
glycine synthase | NAD + Glycine + Tetrahydrofolate → CO2 + NH3 + NADH + 5-10-Methylenetetrahydrofolate | cytosol | 1.8.1.4 | - | -
Dihydrolipoamide:NAD+ oxidoreductase | NAD + Dihydrolipoamide ⇌ H+ + NADH + Lipoamide | cytosol | 1.8.1.4 | CP036346_1_2544 | -
2-oxoadipate dehydrogenase complex | H+ + NAD + CoA + 2-Oxoadipate → CO2 + NADH + Glutaryl-CoA | cytosol | 1.8.1.4 | CP036346_1_2544 | -
dihydrolipoylprotein:NAD+ oxidoreductase | NAD + Dihydrolipolprotein ⇌ H+ + NADH + Lipoylprotein | cytosol | 1.8.1.4 | CP036346_1_2544 | -
2-Oxoglutarate dehydrogenase complex | 2-Oxoglutarate + NAD + CoA → CO2 + NADH + Succinyl-CoA | cytosol | 1.8.1.4 | CP036346_1_2544 | -
enzyme N6-(dihydrolipoyl)lysine:NAD+ oxidoreductase | NAD + Dihydrolipoamide-E ⇌ H+ + NADH + Enzyme N6-(lipoyl)lysine | cytosol | 1.8.1.4 | CP036346_1_2544 | -